Generated by homology with MetaCyc database (JunGeng/Microbiota-D3): pyridoxal 5'-phosphate biosynthesis I
Organism: Bacteroides fragilis YCH46
6 reactions and 7 genes.

- 4-phospho-D-erythronate + NAD+ -> (3R)-3-hydroxy-2-oxo-4 phosphooxybutanoate + NADH + H+ in the system. erythronate-4-phosphate dehydrogenase (EC 1.1.1.290), encoded by YP_097505.1.
- (3R)-3-hydroxy-2-oxo-4 phosphooxybutanoate + L-glutamate <-> 2-oxoglutarate + 4-phosphooxy-L-threonine in the system. phosphoserine aminotransferase;phosphohydroxythreonine aminotransferase (EC 2.6.1.52), encoded by YP_099299.1.
- 4-phosphooxy-L-threonine + NAD+ -> 3-amino-1-hydroxyacetone 1-phosphate + CO2 + NADH in the system. 4-hydroxythreonine-4-phosphate dehydrogenase (EC 1.1.1.262), encoded by YP_098364.1.
- 3-amino-1-hydroxyacetone 1-phosphate + 1-deoxy-D-xylulose 5-phosphate -> H+ + pyridoxine 5'-phosphate + phosphate + 2 H2O in the system. pyridoxine 5'-phosphate synthase (EC 2.6.99.2), encoded by YP_101243.1.
- oxygen + pyridoxine 5'-phosphate -> hydrogen peroxide + pyridoxal 5'-phosphate in the system. pyridoxine 5'-phosphate oxidase II;pyridoxine-5'-phosphate oxidase (EC 1.4.3.5), encoded by YP_098738.1.
- D-glyceraldehyde 3-phosphate + H+ + pyruvate -> CO2 + 1-deoxy-D-xylulose 5-phosphate in the system. 1-deoxy-D-xylulose-5-phosphate synthase;1-deoxy-D-xylulose 5-phosphate synthase;1-deoxyxylulose-5-phosphate synthase (EC 2.2.1.7), encoded by YP_098158.1 or YP_101580.1.

Genes: YP_097505.1, YP_098158.1, YP_101580.1, YP_098364.1, YP_099299.1, YP_098738.1, YP_101243.1